Tyrosine metabolism in Dickeya dadantii (strain 3937)
Subsystem of Path2Models BMID000000141908, a genome-scale metabolic model of Dickeya dadantii (strain 3937). It holds 15 reactions and 25 genes.
The model assigns no subsystems; reactions are grouped by the KEGG pathway of their KEGG reaction, so a group may be only a fragment of its pathway. Arrows are two-way because the pipeline did not curate directions.

reaction | equation | compartment | EC | gene rule | PMID
Succinate-semialdehyde:NADP+ oxidoreductase | 2 H(+) + succinate(2-) + NADPH <-> 4-oxobutanoate + H2O + NADP(+) | intracellular | 1.2.1.16, 1.2.1.79 | Dda3937_00642 or MetaCyc_GHFQ_2568_MONOMER | -
Succinate-semialdehyde:NAD+ oxidoreductase | 2 H(+) + NADH(2-) + succinate(2-) <-> 4-oxobutanoate + H2O + NAD(+) | intracellular | 1.2.1.16, 1.2.1.24 | Dda3937_00642 | -
3,4-dihydroxyphenylethyleneglycol:NAD+ oxidoreductase | 3,4-dihydroxyphenylethyleneglycol + NAD(+) <-> H(+) + NADH(2-) + 3,4-dihydroxymandelaldehyde | intracellular | 1.1.1.1 | Dda3937_00069 or Dda3937_03796 or Dda3937_04056 or MetaCyc_GHFQ_275_MONOMER or MetaCyc_GHFQ_295_MONOMER or MetaCyc_GHFQ_778_MONOMER or MetaCyc_GHFQ_2025_MONOMER or MetaCyc_GHFQ_2256_MONOMER or MetaCyc_GHFQ_2585_MONOMER or MetaCyc_GHFQ_3897_MONOMER | -
3,4-Dihydroxymandelaldehyde:NAD+ oxidoreductase | H(+) + H(+) + NADH(2-) + 3,4-dihydroxymandelate <-> 3,4-dihydroxymandelaldehyde + H2O + NAD(+) | intracellular | 1.2.1.3, 1.2.1.5 | MetaCyc_GHFQ_3183_MONOMER | -
3-Methoxy-4-hydroxyphenylglycolaldehyde:NAD+ oxidoreductase | 2 H(+) + NADH(2-) + vanillylmandelate <-> 3-methoxy-4-hydroxyphenylglycolaldehyde + H2O + NAD(+) | intracellular | 1.2.1.3, 1.2.1.5 | MetaCyc_GHFQ_3183_MONOMER | -
3,4-Dihydroxyphenylacetaldehyde:NAD+ oxidoreductase | 2 H(+) + NADH(2-) + (3,4-dihydroxyphenyl)acetate <-> 3,4-dihydroxyphenylacetaldehyde + H2O + NAD(+) | intracellular | 1.2.1.29, 1.2.1.3, 1.2.1.5 | MetaCyc_GHFQ_3183_MONOMER | -
4-Hydroxyphenylethanol:NAD+ oxidoreductase | H(+) + NADH(2-) + (4-hydroxyphenyl)acetaldehyde <-> 2-(4-hydroxyphenyl)ethanol + NAD(+) | intracellular | 1.1.1.1, 1.1.1.90 | MetaCyc_GHFQ_275_MONOMER or MetaCyc_GHFQ_295_MONOMER or MetaCyc_GHFQ_778_MONOMER or MetaCyc_GHFQ_2025_MONOMER or MetaCyc_GHFQ_2256_MONOMER or MetaCyc_GHFQ_2585_MONOMER or MetaCyc_GHFQ_3897_MONOMER | -
4-hydroxy-2-oxo-heptandioate succinate semialdehyde-lyase (pyruvate-forming) | 4-oxobutanoate + pyruvate <-> 4-hydroxy-2-ketopimelate | intracellular | 4.1.2.-, 4.1.2.n4 | Dda3937_02850 or MetaCyc_GHFQ_1670_MONOMER | -
L-tyrosine:2-oxoglutarate aminotransferase | 2-oxoglutarate + L-tyrosine zwitterion <-> 3-(4-hydroxyphenyl)pyruvate + L-glutamate | intracellular | 2.6.1.1, 2.6.1.5, 2.6.1.57, 2.6.1.9 | Dda3937_00649 or Dda3937_03656 or Dda3937_02974 or Dda3937_03452 or MetaCyc_GHFQ_3833_MONOMER | -
4-Hydroxyphenylpyruvate:oxygen oxidoreductase (hydroxylating,decarboxylating) | CO(2) + homogentisate <-> 3-(4-hydroxyphenyl)pyruvate + dioxygen | intracellular | 1.13.11.27 | Dda3937_01069 or MetaCyc_GHFQ_4632_MONOMER | -
L-Tyrosine:oxygen oxidoreductase (deaminating) | H(+) + H2O + dioxygen + L-tyrosine zwitterion <-> H(+) + NH4(+) + 3-(4-hydroxyphenyl)pyruvate + hydrogen peroxide | intracellular | 1.4.3.2 | Dda3937_00649 or Dda3937_02974 or Dda3937_03452 or Dda3937_03656 | -
L-tyrosine:pyruvate aminotransferase | pyruvate + L-tyrosine zwitterion <-> 3-(4-hydroxyphenyl)pyruvate + L-alanine zwitterion | intracellular | 2.6.1.58 | Dda3937_00649 or Dda3937_02974 or Dda3937_03452 or Dda3937_03656 | -
Homogentisate:oxygen 1,2-oxidoreductase (decyclizing) | H(+) + 4-maleylacetoacetate <-> homogentisate + dioxygen | intracellular | 1.13.11.5 | - | -
4-Maleylacetoacetate cis-trans-isomerase | 4-maleylacetoacetate <-> 4-fumarylacetoacetate(2-) | intracellular | 5.2.1.2 | MetaCyc_GHFQ_3152_MONOMER | -
4-fumarylacetoacetate fumarylhydrolase | H2O + 4-fumarylacetoacetate(2-) <-> H(+) + acetoacetate + fumarate(2-) | intracellular | 3.7.1.2 | MetaCyc_GHFQ_1689_MONOMER or MetaCyc_GHFQ_2123_MONOMER | -